Citrate cycle (TCA cycle) in Saccharomyces cerevisiae S288C
Subsystem of The Consensus Genome-Scale Metabolic Model of Yeast (hongzhonglu/digital_cell_course), a genome-scale metabolic model of Saccharomyces cerevisiae S288C. It holds 17 reactions and 23 genes.

1. citrate to cis-aconitate(3-), cytoplasmic, EC 4.2.1.3
   citrate ⇌ cis-aconitate + H2O  (cytoplasm)
   Genes: ACO1
   Evidence: PMID 15975908
   KEGG R01325; MetaNetX MNXR95386

2. cis-aconitate(3-) to isocitrate, EC 4.2.1.3
   cis-aconitate + H2O ⇌ isocitrate  (cytoplasm)
   Genes: ACO1
   Evidence: PMID 15975908
   KEGG R01900; MetaNetX MNXR95387

3. fumarase, cytoplasmic, EC 4.2.1.2
   fumarate + H2O ⇌ (S)-malate  (cytoplasm)
   Genes: FUM1
   Evidence: PMID 11585823, 20231875
   KEGG R01082; MetaNetX MNXR99705

4. malate dehydrogenase, cytoplasmic, EC 1.1.1.37
   (S)-malate + NAD ⇌ H+ + NADH + oxaloacetate  (cytoplasm)
   Genes: MDH2
   Evidence: PMID 11914276
   KEGG R00342; MetaNetX MNXR101439

5. malate dehydrogenase, peroxisomal, EC 1.1.1.37
   (S)-malate + NAD ⇌ H+ + NADH + oxaloacetate  (peroxisome)
   Genes: MDH3
   Evidence: PMID 9175438
   KEGG R00342; MetaNetX MNXR101439

6. citrate synthase, peroxisomal, EC 2.3.3.16
   acetyl-CoA + H2O + oxaloacetate → citrate + CoA + H+  (peroxisome)
   Genes: CIT2
   Evidence: PMID 10587442
   KEGG R00351; MetaNetX MNXR96920

7. cis-aconitate(3-) to isocitrate, EC 4.2.1.3
   cis-aconitate + H2O ⇌ isocitrate  (mitochondrion)
   Genes: ACO1
   Evidence: PMID 21623372
   KEGG R01900; MetaNetX MNXR95387

8. isocitrate dehydrogenase (NAD+), EC 1.1.1.41
   isocitrate + NAD → 2-oxoglutarate + CO2 + NADH  (mitochondrion)
   Genes: IDH1 and IDH2
   Evidence: PMID 1644826
   KEGG R00709; MetaNetX MNXR100782

9. oxoglutarate dehydrogenase (lipoamide), EC 1.2.4.2, 1.8.1.4, 2.3.1.61
   2-oxoglutarate + H+ + lipoamide → CO2 + S(8)-succinyldihydrolipoamide  (mitochondrion)
   Genes: (KGD2 and LPD1 and KGD1 and KGD4) or (KGD2 and LPD1 and KGD1)
   Evidence: PMID 10224250
   KEGG R01700; MetaNetX MNXR95657

10. oxoglutarate dehydrogenase (dihydrolipoamide S-succinyltransferase), EC 1.2.4.2, 1.8.1.4, 2.3.1.61
   CoA + S(8)-succinyldihydrolipoamide → dihydrolipoamide + succinyl-CoA  (mitochondrion)
   Genes: (KGD2 and LPD1 and KGD1 and KGD4) or (KGD2 and LPD1 and KGD1)
   Evidence: PMID 2178788
   KEGG R02570; MetaNetX MNXR95656

11. succinate-CoA ligase (ADP-forming), EC 6.2.1.5
   ADP + phosphate + succinyl-CoA → ATP + CoA + succinate  (mitochondrion)
   Genes: LSC2 and LSC1
   Evidence: PMID 9874242
   KEGG R00405; MetaNetX MNXR104635

12. succinate dehydrogenase (ubiquinone-6), EC 1.3.5.1
   succinate + ubiquinone-6 ⇌ fumarate + ubiquinol-6  (mitochondrion)
   Genes: (SDH4 and SDH9 and SDH3 and SDH2) or (SDH4 and SDH3 and SDH1 and SDH2) or (SHH4 and SDH9 and SDH3 and SDH2)
   Evidence: PMID 9929002
   MetaNetX MNXR104627

13. fumarase, EC 4.2.1.2
   fumarate + H2O ⇌ (S)-malate  (mitochondrion)
   Genes: FUM1
   Evidence: PMID 9627400
   KEGG R01082; MetaNetX MNXR99705

14. malate dehydrogenase, EC 1.1.1.37
   (S)-malate + NAD ⇌ H+ + NADH + oxaloacetate  (mitochondrion)
   Genes: MDH1
   Evidence: PMID 9175438
   KEGG R00342; MetaNetX MNXR101439

15. citrate synthase, EC 2.3.3.1
   acetyl-CoA + H2O + oxaloacetate → citrate + CoA + H+  (mitochondrion)
   Genes: CIT1 or CIT3
   Evidence: PMID 9140965
   KEGG R00351; MetaNetX MNXR96920

16. citrate to cis-aconitate(3-), EC 4.2.1.3
   citrate ⇌ cis-aconitate + H2O  (mitochondrion)
   Genes: ACO1
   Evidence: PMID 21623372
   KEGG R01325; MetaNetX MNXR95386

17. isocitrate dehydrogenase, EC 1.1.1.42
   isocitrate + NADP(+) → 2-oxoglutarate + CO2 + NADPH  (mitochondrion)
   Genes: IDP1
   Evidence: PMID 1989987, 8099357
   KEGG R00267; MetaNetX MNXR100781

Genes: ACO1, CIT1, CIT3, CIT2, FUM1, IDH1, IDH2, MDH1, MDH2, MDH3, KGD2, LPD1, KGD1, KGD4, SDH4, SDH9, SDH3, SDH2, SDH1, SHH4, LSC2, LSC1, IDP1